Transport, Outer Membrane Porin in Escherichia coli str. K-12 substr. MG1655 (part 2 of 2)
Subsystem of met_ana (SBRG/MetPath), a genome-scale metabolic model of Escherichia coli str. K-12 substr. MG1655. It holds 270 reactions and 7 genes.

- Glycerol 2-phosphate [extracellular space] ⇌ Glycerol 2-phosphate [periplasm]. Glycerol-2-phosphate transport via diffusion (extracellular to periplasm), encoded by ompC or phoE or ompF or ompN.
- Glycerol 3-phosphate [extracellular space] ⇌ Glycerol 3-phosphate [periplasm]. Glycerol-3-phosphate transport via diffusion (extracellular to periplasm), encoded by phoE or ompF or ompN or ompC.
- (R)-Glycerate [extracellular space] ⇌ (R)-Glycerate [periplasm]. D-glycerate transport via diffusion (extracellular to periplasm), encoded by phoE or ompF or ompN or ompC.
- Glycolate [extracellular space] ⇌ Glycolate [periplasm]. Glycolate transport via diffusion (extracellular to periplasm), encoded by phoE or ompF or ompN or ompC.
- Glycerol [extracellular space] ⇌ Glycerol [periplasm]. Glycerol transport via diffusion (extracellular to periplasm), encoded by phoE or ompF or ompN or ompC.
- Glycine [extracellular space] ⇌ Glycine [periplasm]. Glycine transport via diffusion (extracellular to periplasm), encoded by phoE or ompF or ompN or ompC.
- GMP [extracellular space] ⇌ GMP [periplasm]. GMP transport via diffusion (extracellular to periplasm), encoded by ompN or ompC or phoE or ompF.
- Guanosine [extracellular space] ⇌ Guanosine [periplasm]. Guanosine transport via diffusion (extracellular to periplasm), encoded by phoE or ompF or ompN or ompC.
- Oxidized glutathione [extracellular space] ⇌ Oxidized glutathione [periplasm]. Glutathione (ox) transport via diffusion (extracellular to periplasm), encoded by phoE or ompF or ompN or ompC.
- Reduced glutathione [extracellular space] ⇌ Reduced glutathione [periplasm]. Glutathione transport via diffusion (extracellular to periplasm), encoded by phoE or ompF or ompN or ompC.
- GTP [extracellular space] ⇌ GTP [periplasm]. GTP transport via diffusion (extracellular to periplasm), encoded by phoE or ompF or ompN or ompC.
- Hydrogen peroxide [extracellular space] ⇌ Hydrogen peroxide [periplasm]. Hydrogen peroxide transport via diffusion (external), encoded by phoE or ompF or ompN or ompC.
- H2O [extracellular space] ⇌ H2O [periplasm]. H2O transport via diffusion (extracellular to periplasm), encoded by ompA or ompL or ompC or phoE or ompG or ompN or ompF (can also be spontaneous).
- Hydrogen sulfide [extracellular space] ⇌ Hydrogen sulfide [periplasm]. H2s transport via diffusion (extracellular to periplasm), encoded by phoE or ompF or ompN or ompC.
- H2 [extracellular space] ⇌ H2 [periplasm]. Hydrogen transport via diffusion (extracellular to periplasm), encoded by phoE or ompF or ompN or ompC.
- 3-hydroxycinnamic acid [extracellular space] ⇌ 3-hydroxycinnamic acid [periplasm]. 3-hydroxycinnamic acid transport via diffusion (extracellular to periplasm), encoded by phoE or ompF or ompN or ompC.
- Hg2+ [extracellular space] ⇌ Hg2+ [periplasm]. Mercury (Hg+2) transport via diffusion (extracellular to periplasm), encoded by phoE or ompF or ompN or ompC.
- L-Histidine [extracellular space] ⇌ L-Histidine [periplasm]. L-histidine transport via diffusion (extracellular to periplasm), encoded by phoE or ompF or ompN or ompC.
- L-Homoserine [extracellular space] ⇌ L-Homoserine [periplasm]. L-homoserine transport via diffusion (extracellular to periplasm), encoded by phoE or ompF or ompN or ompC.
- 3-(3-hydroxy-phenyl)propionate [extracellular space] ⇌ 3-(3-hydroxy-phenyl)propionate [periplasm]. 3-(3-hydroxyphenyl)propionate transport via diffusion (extracellular to periplasm), encoded by ompF or ompN or ompC or phoE.
- Hexanoate (n-C6:0) [extracellular space] ⇌ Hexanoate (n-C6:0) [periplasm]. Hexanoate transport via diffusion (extracellular to periplasm), encoded by ompC or phoE or ompF or ompN.
- Hypoxanthine [extracellular space] ⇌ Hypoxanthine [periplasm]. Hypoxanthine transport via diffusion (extracellular to periplasm), encoded by phoE or ompF or ompN or ompC.
- H+ [extracellular space] ⇌ H+ [periplasm]. Proton transport via diffusion (extracellular to periplasm), encoded by ompF or ompN or ompC or phoE.
- L-Idonate [extracellular space] ⇌ L-Idonate [periplasm]. L-idonate transport via diffusion (extracellular to periplasm), encoded by phoE or ompF or ompN or ompC.
- L-Isoleucine [extracellular space] ⇌ L-Isoleucine [periplasm]. L-isoleucine transport via diffusion (extracellular to periplasm), encoded by phoE or ompF or ompN or ompC.
- IMP [extracellular space] ⇌ IMP [periplasm]. IMP transport via diffusion (extracellular to periplasm), encoded by phoE or ompF or ompN or ompC.
- Indole [extracellular space] ⇌ Indole [periplasm]. Indole transport via diffusion (extracellular to periplasm), encoded by phoE or ompF or ompN or ompC.
- Myo-Inositol [extracellular space] ⇌ Myo-Inositol [periplasm]. Inositol transport via diffusion (extracellular to periplasm), encoded by phoE or ompF or ompN or ompC.
- Isethionic acid [extracellular space] ⇌ Isethionic acid [periplasm]. Isethionate transport via diffusion (extracellular to periplasm), encoded by phoE or ompF or ompN or ompC.
- Potassium [extracellular space] ⇌ Potassium [periplasm]. Potassium transport via diffusion (extracellular to periplasm), encoded by phoE or ompF or ompN or ompC.
- L-Lactate [extracellular space] ⇌ L-Lactate [periplasm]. L-lactate transport via diffusion (extracellular to periplasm), encoded by ompF or ompN or ompC or phoE.
- L-alanine-D-glutamate [extracellular space] ⇌ L-alanine-D-glutamate [periplasm]. L-alanyl-D-glutamate transport via diffusion (extracellular to periplasm), encoded by ompC or ompN or phoE or ompF.
- L-alanine-L-glutamate [extracellular space] ⇌ L-alanine-L-glutamate [periplasm]. L-alanyl-L-glutamate transport via diffusion (extracellular to periplasm), encoded by ompC or ompN or phoE or ompF.
- Lactose [extracellular space] ⇌ Lactose [periplasm]. Lactose transport via diffusion (extracellular to periplasm), encoded by phoE or ompF or ompN or ompC.
- L-Leucine [extracellular space] ⇌ L-Leucine [periplasm]. L-leucine transport via diffusion (extracellular to periplasm), encoded by phoE or ompF or ompN or ompC.
- Lipoate [extracellular space] ⇌ Lipoate [periplasm]. Lipoate transport via diffusion (extracellular to periplasm), encoded by ompN or ompC or ompF or phoE.
- L-Lysine [extracellular space] ⇌ L-Lysine [periplasm]. L-lysine transport via diffusion (extracellular to periplasm), encoded by phoE or ompF or ompN or ompC.
- L-Lyxose [extracellular space] ⇌ L-Lyxose [periplasm]. L-Lyxose transport via diffusion (extracellular to periplasm), encoded by phoE or ompF or ompN or ompC.
- D-Malate [extracellular space] ⇌ D-Malate [periplasm]. D-Malate transport via diffusion (extracellular to periplasm), encoded by ompC or ompN or phoE or ompF.
- L-Malate [extracellular space] ⇌ L-Malate [periplasm]. Malate transport via diffusion (extracellular to periplasm), encoded by phoE or ompF or ompN or ompC.
- D-Mannose 6-phosphate [extracellular space] ⇌ D-Mannose 6-phosphate [periplasm]. Mannose 6-phosphate transport via diffusion (extracellular to periplasm), encoded by phoE or ompF or ompN or ompC.
- 2(alpha-D-Mannosyl)-D-glycerate [extracellular space] ⇌ 2(alpha-D-Mannosyl)-D-glycerate [periplasm]. 2-O-alpha-mannosyl-D-glycerate transport via diffusion (extracellular to periplasm), encoded by phoE or ompF or ompN or ompC.
- D-Mannose [extracellular space] ⇌ D-Mannose [periplasm]. D-mannose transport via diffusion (extracellular to periplasm), encoded by phoE or ompF or ompN or ompC.
- Melibiose [extracellular space] ⇌ Melibiose [periplasm]. Melibiose transport via diffusion (extracellular to periplasm), encoded by phoE or ompF or ompN or ompC.
- Methanol [extracellular space] ⇌ Methanol [periplasm]. Methanol transport via diffusion (extracellular to periplasm), encoded by ompN or ompF or ompC or phoE.
- D-Methionine [extracellular space] ⇌ D-Methionine [periplasm]. D-methionine transport via diffusion (extracellular to periplasm), encoded by phoE or ompF or ompN or ompC.
- L-Methionine Sulfoxide [extracellular space] ⇌ L-Methionine Sulfoxide [periplasm]. L-methionine S-oxide diffusion (extracellular), encoded by phoE or ompF or ompN or ompC.
- L-methionine-R-sulfoxide [extracellular space] ⇌ L-methionine-R-sulfoxide [periplasm]. L-methionine R-oxide diffusion (extracellular), encoded by phoE or ompF or ompN or ompC.
- L-Methionine [extracellular space] ⇌ L-Methionine [periplasm]. L-methionine transport via diffusion (extracellular to periplasm), encoded by phoE or ompF or ompN or ompC.
- Magnesium [extracellular space] ⇌ Magnesium [periplasm]. Magnesium (Mg+2) transport via diffusion (extracellular to periplasm), encoded by phoE or ompF or ompN or ompC.
- Minocycline [extracellular space] ⇌ Minocycline [periplasm]. Minocycline transport via diffusion (extracellular to periplasm), encoded by ompN or ompC or ompF or phoE.
- S-Methyl-L-methionine [extracellular space] ⇌ S-Methyl-L-methionine [periplasm]. S-methyl-L-methionine transport via diffusion (extracellular to periplasm), encoded by phoE or ompF or ompN or ompC.
- D-Mannitol [extracellular space] ⇌ D-Mannitol [periplasm]. Mannitol transport via diffusion (extracellular to periplasm), encoded by phoE or ompF or ompN or ompC.
- Mn2+ [extracellular space] ⇌ Mn2+ [periplasm]. Manganese (Mn+2) transport via diffusion (extracellular to periplasm), encoded by phoE or ompF or ompN or ompC.
- Molybdate [extracellular space] ⇌ Molybdate [periplasm]. Molybdate transport via diffusion (extracellular to periplasm), encoded by phoE or ompF or ompN or ompC.
- Methanesulfonate [extracellular space] ⇌ Methanesulfonate [periplasm]. Methanesulfonate transport via diffusion (extracellular to periplasm), encoded by phoE or ompF or ompN or ompC.
- Nitrous oxide [extracellular space] ⇌ Nitrous oxide [periplasm]. Nitrious oxide transport via diffusion (extracellular to periplasm), encoded by phoE or ompF or ompN or ompC.
- Nicotinate [extracellular space] ⇌ Nicotinate [periplasm]. Nicotinic acid transport via diffusion (extracellular to periplasm), encoded by phoE or ompF or ompN or ompC.
- Sodium [extracellular space] ⇌ Sodium [periplasm]. Sodium transport via diffusion (extracellular to periplasm), encoded by phoE or ompF or ompN or ompC.
- Ammonium [extracellular space] ⇌ Ammonium [periplasm]. Ammonia transport via diffusion (extracellular to periplasm), encoded by phoE or ompF or ompN or ompC.
- Nickel [extracellular space] ⇌ Nickel [periplasm]. Nickel transport via diffusion (extracellular to periplasm), encoded by phoE or ompF or ompN or ompC.
- NMN [extracellular space] ⇌ NMN [periplasm]. NMN transport via diffusion (extracellular to periplasm), encoded by phoE or ompF or ompN or ompC.
- Nitrite [extracellular space] ⇌ Nitrite [periplasm]. Nitrite transport via diffusion (extracellular to periplasm), encoded by phoE or ompF or ompN or ompC.
- Nitrate [extracellular space] ⇌ Nitrate [periplasm]. Nitrate transport via diffusion (extracellular to periplasm), encoded by ompN or phoE or ompF or ompC.
- Nitric oxide [extracellular space] ⇌ Nitric oxide [periplasm]. Nitric oxide transport via diffusion (extracellular to periplasm), encoded by phoE or ompF or ompN or ompC.
- Superoxide anion [extracellular space] ⇌ Superoxide anion [periplasm]. Superoxide anion transport via diffusion (extracellular to periplasm), encoded by ompN or ompC or phoE or ompF.
- O2 [extracellular space] ⇌ O2 [periplasm]. Oxygen transport via diffusion (extracellular to periplasm), encoded by phoE or ompF or ompN or ompC.
- Octanoate (n-C8:0) [extracellular space] ⇌ Octanoate (n-C8:0) [periplasm]. Octanoate transport via diffusion (extracellular to periplasm), encoded by phoE or ompF or ompN or ompC.
- Ornithine [extracellular space] ⇌ Ornithine [periplasm]. Ornithine transport via diffusion (extracellular to periplasm), encoded by phoE or ompF or ompN or ompC.
- Orotate [extracellular space] ⇌ Orotate [periplasm]. Orotate transport via diffusion (extracellular to periplasm), encoded by ompC or ompN or ompF or phoE.
- Phenylacetaldehyde [extracellular space] ⇌ Phenylacetaldehyde [periplasm]. Phenethylacetaldehyde transport via diffusion (extracellular to periplasm), encoded by phoE or ompF or ompN or ompC.
- Phenethylamine [extracellular space] ⇌ Phenethylamine [periplasm]. Phenethylamine transport via diffusion (extracellular to periplasm), encoded by phoE or ompF or ompN or ompC.
- L-Phenylalanine [extracellular space] ⇌ L-Phenylalanine [periplasm]. L-phenylalanine transport via diffusion (extracellular to periplasm), encoded by phoE or ompF or ompN or ompC.
- Phosphate [extracellular space] ⇌ Phosphate [periplasm]. Phosphate transport via diffusion (extracellular to periplasm), encoded by phoE or ompF or ompN or ompC.
- (R)-Pantothenate [extracellular space] ⇌ (R)-Pantothenate [periplasm]. Pantothenate transport via diffusion (extracellular to periplasm), encoded by phoE or ompF or ompN or ompC.
- Propanal [extracellular space] ⇌ Propanal [periplasm]. Propanal transport via diffusion (extracellular to periplasm), encoded by phoE or ompF or ompN or ompC.
- Propionate (n-C3:0) [extracellular space] ⇌ Propionate (n-C3:0) [periplasm]. Propionate transport via diffusion, encoded by ompN or ompF or ompC or phoE.
- Phenylpropanoate [extracellular space] ⇌ Phenylpropanoate [periplasm]. 3-phenylpropionate transport via diffusion (extracellular to periplasm), encoded by phoE or ompF or ompN or ompC.
- Phosphonate [extracellular space] ⇌ Phosphonate [periplasm]. Phosphonate transport via diffusion (extracellular to periplasm), encoded by phoE or ompF or ompN or ompC.
- L-Prolinylglycine [extracellular space] ⇌ L-Prolinylglycine [periplasm]. L-Prolinylglycine transport via diffusion (extracellular to periplasm), encoded by phoE or ompF or ompN or ompC.
- L-Proline [extracellular space] ⇌ L-Proline [periplasm]. L-proline transport via diffusion (extracellular to periplasm), encoded by ompN or ompC or phoE or ompF.
- Psicoselysine [extracellular space] ⇌ Psicoselysine [periplasm]. Psicoselysine transporter via diffusion (extracellular), encoded by ompC or ompN or phoE or ompF.
- O-Phospho-L-serine [extracellular space] ⇌ O-Phospho-L-serine [periplasm]. Phospho-L-serine transport via diffusion (extracellular to periplasm), encoded by phoE or ompF or ompN or ompC.
- Putrescine [extracellular space] ⇌ Putrescine [periplasm]. Putrescine transport via diffusion (extracellular to periplasm), encoded by phoE or ompF or ompN or ompC.
- Pyridoxamine [extracellular space] ⇌ Pyridoxamine [periplasm]. Pyridoxamine transport via diffusion (extracellular), encoded by ompC or ompF or ompN or phoE.
- Pyridoxine [extracellular space] ⇌ Pyridoxine [periplasm]. Pyridoxine transport via diffusion (extracellular), encoded by ompC or ompF or ompN or phoE.
- Pyridoxal [extracellular space] ⇌ Pyridoxal [periplasm]. Pyridoxal transport via diffusion (extracellular), encoded by ompC or ompF or ompN or phoE.
- Pyruvate [extracellular space] ⇌ Pyruvate [periplasm]. Pyruvate transport via diffusion (extracellular to periplasm), encoded by phoE or ompF or ompN or ompC.
- Quinate [extracellular space] ⇌ Quinate [periplasm]. Quinate transport via diffusion (extracellular to periplasm), encoded by ompC or ompN or phoE or ompF.
- Alpha-D-Ribose 5-phosphate [extracellular space] ⇌ Alpha-D-Ribose 5-phosphate [periplasm]. Ribose 5-phosphate transport via diffusion (extracellular to periplasm), encoded by phoE or ompF or ompN or ompC.
- D-Ribose [extracellular space] ⇌ D-Ribose [periplasm]. Ribose transport via diffusion (extracellular to periplasm), encoded by phoE or ompF or ompN or ompC.
- L-Rhamnose [extracellular space] ⇌ L-Rhamnose [periplasm]. L-rhamnose transport via diffusion (extracellular to periplasm), encoded by ompC or phoE or ompF or ompN.
- D-Sorbitol [extracellular space] ⇌ D-Sorbitol [periplasm]. D-sorbitol transport via diffusion (extracellular to periplasm), encoded by phoE or ompF or ompN or ompC.
- Selenate [extracellular space] ⇌ Selenate [periplasm]. Selenate transport via diffusion (extracellular to periplasm), encoded by ompN or ompF or ompC or phoE.
- L-Serine [extracellular space] ⇌ L-Serine [periplasm]. L-serine transport via diffusion (extracellular to periplasm), encoded by phoE or ompF or ompN or ompC.
- Shikimate [extracellular space] ⇌ Shikimate [periplasm]. Shikimate transport via diffusion (extracellular to periplasm), encoded by phoE or ompF or ompN or ompC.
- Selenite [extracellular space] ⇌ Selenite [periplasm]. Selenite transport via diffusion (extracellular to periplasm), encoded by ompN or ompF or ompC or phoE.
- Sulfur dioxide [extracellular space] ⇌ Sulfur dioxide [periplasm]. SO2 transport via diffusion (extracellular to periplasm), encoded by phoE or ompF or ompN or ompC.
- Sulfite [extracellular space] ⇌ Sulfite [periplasm]. Sulfite transport via diffusion (extracellular to periplasm), encoded by phoE or ompF or ompN or ompC.
- Sulfate [extracellular space] ⇌ Sulfate [periplasm]. Sulfate transport via diffusion (extracellular to periplasm), encoded by phoE or ompF or ompN or ompC.
- Spermidine [extracellular space] ⇌ Spermidine [periplasm]. Spermidine transport via diffusion (extracellular to periplasm), encoded by phoE or ompF or ompN or ompC.
- Succinate [extracellular space] ⇌ Succinate [periplasm]. Succinate transport via diffusion (extracellular to periplasm), encoded by phoE or ompF or ompN or ompC.
- Sucrose [extracellular space] ⇌ Sucrose [periplasm]. Sucrose transport transport via diffusion (extracellular to periplasm), encoded by phoE or ompF or ompN or ompC.
- Sulfoacetate [extracellular space] ⇌ Sulfoacetate [periplasm]. Sulfoaceate transport via diffusion (extracellular to periplasm), encoded by ompN or ompC or phoE or ompF.
- D-tartrate [extracellular space] ⇌ D-tartrate [periplasm]. D-tartrate transport via diffusion (extracellular to periplasm), encoded by ompN or ompC or phoE or ompF.
- L-tartrate [extracellular space] ⇌ L-tartrate [periplasm]. Tartrate transport via diffusion (extracellular to periplasm), encoded by phoE or ompF or ompN or ompC.
- Taurine [extracellular space] ⇌ Taurine [periplasm]. Taurine transport via diffusion (extracellular to periplasm), encoded by phoE or ompF or ompN or ompC.
- Thiocyanate [extracellular space] ⇌ Thiocyanate [periplasm]. Thiocyanate transport via diffusion (extracellular to periplasm), encoded by phoE or ompF or ompN or ompC.
- Thymidine [extracellular space] ⇌ Thymidine [periplasm]. Thymidine transport via diffusion (extracellular to periplasm), encoded by phoE or ompF or ompN or ompC.
- Thiamin [extracellular space] ⇌ Thiamin [periplasm]. Thiamine transport via diffusion (extracellular to periplasm), encoded by phoE or ompF or ompN or ompC.
- L-Threonine O-3-phosphate [extracellular space] ⇌ L-Threonine O-3-phosphate [periplasm]. Phospho-L-threonine transport via diffusion (extracellular to periplasm), encoded by phoE or ompF or ompN or ompC.
- L-Threonine [extracellular space] ⇌ L-Threonine [periplasm]. L-threonine transport via diffusion (extracellular to periplasm), encoded by phoE or ompF or ompN or ompC.
- Thymine [extracellular space] ⇌ Thymine [periplasm]. Thymine transport via diffusion (extracellular to periplasm), encoded by ompF or ompN or ompC or phoE.
- Trimethylamine N-oxide [extracellular space] ⇌ Trimethylamine N-oxide [periplasm]. Trimethylamine N-oxide transport via diffusion (extracellular to periplasm), encoded by phoE or ompF or ompN or ompC.
- Trimethylamine [extracellular space] ⇌ Trimethylamine [periplasm]. Trimethylamine transport via diffusion (extracellular to periplasm), encoded by phoE or ompF or ompN or ompC.
- Trehalose [extracellular space] ⇌ Trehalose [periplasm]. Trehalose transport via diffusion (extracellular to periplasm), encoded by phoE or ompF or ompN or ompC.
- L-Tryptophan [extracellular space] ⇌ L-Tryptophan [periplasm]. L-tryptophan transport via diffusion (extracellular to periplasm), encoded by phoE or ompF or ompN or ompC.
- Thiosulfate [extracellular space] ⇌ Thiosulfate [periplasm]. Thiosulfate transport via diffusion (extracellular to periplasm), encoded by phoE or ompF or ompN or ompC.
- Tetracycline [extracellular space] ⇌ Tetracycline [periplasm]. Tetracycline transport via diffusion (extracellular to periplasm), encoded by ompN or ompC or ompF or phoE.
- Tungstate [extracellular space] ⇌ Tungstate [periplasm]. Tungstate transport via diffusion (extracellular to periplasm), encoded by ompC or ompN or phoE or ompF.
- Tyramine [extracellular space] ⇌ Tyramine [periplasm]. Tyramine transport via diffusion (extracellular to periplasm), encoded by phoE or ompF or ompN or ompC.
- Phosphotyrosine [extracellular space] ⇌ Phosphotyrosine [periplasm]. Phopho-L-tyrosine transport via diffusion (extracellular to periplasm), encoded by ompC or phoE or ompF or ompN.
- L-Tyrosine [extracellular space] ⇌ L-Tyrosine [periplasm]. L-tyrosine transport via diffusion (extracellular to periplasm), encoded by phoE or ompF or ompN or ompC.
- UDP-N-acetyl-D-glucosamine [extracellular space] ⇌ UDP-N-acetyl-D-glucosamine [periplasm]. UDP-N-acetyl-D-glucosamine transport via diffusion (extracellular to periplasm), encoded by phoE or ompF or ompN or ompC.
- UDP-N-acetyl-D-galactosamine [extracellular space] ⇌ UDP-N-acetyl-D-galactosamine [periplasm]. UDP-N-acetyl-D-galactosamine transport via diffusion (extracellular to periplasm), encoded by phoE or ompF or ompN or ompC.
- UDPgalactose [extracellular space] ⇌ UDPgalactose [periplasm]. UDPgalactose transport via diffusion (extracellular to periplasm), encoded by phoE or ompF or ompN or ompC.
- UDP-D-glucuronate [extracellular space] ⇌ UDP-D-glucuronate [periplasm]. UDP-D-glucuronate transport via diffusion (extracellular to periplasm), encoded by phoE or ompF or ompN or ompC.
- UDPglucose [extracellular space] ⇌ UDPglucose [periplasm]. UDPglucose transport via diffusion (extracellular to periplasm), encoded by phoE or ompF or ompN or ompC.
- UMP [extracellular space] ⇌ UMP [periplasm]. UMP transport via diffusion (extracellular to periplasm), encoded by ompF or ompN or ompC or phoE.
- Uracil [extracellular space] ⇌ Uracil [periplasm]. Uracil transport via diffusion (extracellular to periplasm), encoded by phoE or ompF or ompN or ompC.
- Urea [extracellular space] ⇌ Urea [periplasm]. Urea transport via diffusion (extracellular to periplasm), encoded by phoE or ompF or ompN or ompC.
- L-Valine [extracellular space] ⇌ L-Valine [periplasm]. L-valine transport via diffusion (extracellular to periplasm), encoded by phoE or ompF or ompN or ompC.
- Xanthine [extracellular space] ⇌ Xanthine [periplasm]. Xanthine transport via diffusion (extracellular to periplasm), encoded by phoE or ompF or ompN or ompC.
- Xanthosine 5'-phosphate [extracellular space] ⇌ Xanthosine 5'-phosphate [periplasm]. XMP transport via diffusion (extracellular to periplasm), encoded by phoE or ompF or ompN or ompC.
- Xanthosine [extracellular space] ⇌ Xanthosine [periplasm]. Xanthosine transport via diffusion (extracellular to periplasm), encoded by phoE or ompF or ompN or ompC.
- L-Xylulose [extracellular space] ⇌ L-Xylulose [periplasm]. L-xylulose transport via diffusion (extracellular to periplasm), encoded by phoE or ompF or ompN or ompC.
- D-Xylose [extracellular space] ⇌ D-Xylose [periplasm]. D-xylose transport via diffusion (extracellular to periplasm), encoded by phoE or ompF or ompN or ompC.
- Zinc [extracellular space] ⇌ Zinc [periplasm]. Zinc (Zn+2) transport via diffusion (extracellular to periplasm), encoded by phoE or ompF or ompN or ompC.